KBase model GCF_000317105.1: Lysine degradation
Organism: Oxynema acuminatum PCC 6304
3 reactions and 2 genes.
The model file names no subsystems; reactions are grouped by the subsystem or pathway that their identifiers have in BiGG, VMH, KEGG or MetaCyc, so a group may be only a fragment of its pathway.

reaction | equation | compartment | EC | gene rule | PMID
rxn00322_c0: L-lysine carboxy-lyase (cadaverine-forming) | L-Lysine + H+ => CO2 + Cadaverine | cytosol | 4.1.1.18 | OSCIL6304_RS01385 | -
rxn02916_c0: 6-Amino-2-oxohexanoate cyclation | 2-Oxo-6-aminocaproate => H2O + H+ + delta1-Piperideine-2-carboxylate | cytosol | - | - | -
rxn01662_c0: N6-(L-1,3-Dicarboxypropyl)-L-lysine:NAD+ oxidoreductase | H2O + NAD + Saccharopine <=> NADH + L-Glutamate + H+ + 2-Aminoadipate 6-semialdehyde | cytosol | 1.5.1.9 | OSCIL6304_RS15815 | -